iMsOB3b (ensakz/gem_methylosinus_trichosporium): Transport, periplasmatic
Organism: an organism or community that the file does not name
3 reactions.
The model file names no subsystems; reactions are grouped by the subsystem or pathway that their identifiers have in BiGG, VMH, KEGG or MetaCyc, so a group may be only a fragment of its pathway.

- oxalate [extracellular] <=> oxalate [periplasm]. oxalate transport via diffusion  extracellular to periplasm, no gene assigned.
- D_arabinose [extracellular] <=> D_arabinose [periplasm]. D arabinose transport via diffusion  extracellular to periplasm, no gene assigned.
- methylamine [extracellular] <=> methylamine [periplasm]. methylamine transport via diffusion  extracellular to periplasm, no gene assigned.